MAPK signaling pathway - yeast in Rhodotorula toruloides NP11
Subsystem of Rhodosporidium toruloides-GEM_v1.3.0 (ranaabarghout/kinGEMs), a genome-scale metabolic model of Rhodotorula toruloides NP11. It holds 6 reactions and 8 genes.
The model file names no subsystems; reactions are grouped by the subsystem or pathway that their identifiers have in BiGG, VMH, KEGG or MetaCyc, so a group may be only a fragment of its pathway.

1. 1,3-beta-glucan synthase (r_0005), EC 2.4.1.34
   UDP-D-glucose [cytoplasm] -> (1->3)-beta-D-glucan [cell envelope] + H+ [cytoplasm] + UDP [cytoplasm]
   Genes: RHTO_05280
   Note: Included by getModelFromHomology

2. catalase (r_0255), EC 1.11.1.6
   2 hydrogen peroxide -> 2 H2O + oxygen  (cytoplasm)
   Genes: RHTO_01370
   Note: Included by getModelFromHomology

3. catalase (r_0256), EC 1.11.1.6
   2 hydrogen peroxide -> 2 H2O + oxygen  (peroxisome)
   Genes: RHTO_01370 or RHTO_02929
   Note: Included by getModelFromHomology

4. glycerol-3-phosphate dehydrogenase (NAD) (r_0491), EC 1.1.1.8
   dihydroxyacetone phosphate + H+ + NADH -> glycerol 3-phosphate + NAD  (cytoplasm)
   Genes: RHTO_02273 or RHTO_08013
   Note: Included by getModelFromHomology

5. glycerol-3-phosphate dehydrogenase (NAD) (r_0492), EC 1.1.1.8
   dihydroxyacetone phosphate + H+ + NADH -> glycerol 3-phosphate + NAD  (mitochondrion)
   Genes: RHTO_02273 or RHTO_08013
   Note: Included by getModelFromHomology

6. L-lactaldehyde:NADP+ 1-oxidoreductase (r_0688), EC 1.1.1.-, 1.1.1.21, 1.1.1.265, 1.1.1.283
   H+ + methylglyoxal + NADPH -> (S)-lactaldehyde + NADP(+)  (cytoplasm)
   Genes: RHTO_00641 or RHTO_03406 or RHTO_03963
   Note: Included by getModelFromHomology